L-tyrosine biosynthesis III in an organism or community that the file does not name
Subsystem of filtered-Reactions.tbl (DriesClose/Validation-PaRMMoSaHN), a genome-scale metabolic model of an organism or community that the file does not name. It holds 3 reactions and 3 genes.

1. Chorismate pyruvatemutase (rxn01256_c0), EC 5.4.99.5
   Chorismate → Prephenate  (cytosol)
   Genes: EABAIN_09510

2. L-arogenate:2-oxoglutarate aminotransferase (rxn01270_c0), EC 2.6.1.78
   Oxaloacetate + Pretyrosine ⇌ L-Aspartate + Prephenate  (cytosol)
   Genes: EABAIN_00200 or EABAIN_10010

3. L-arogenate:2-oxoglutarate aminotransferase (rxn05036_c0), EC 2.6.1.79
   2-Oxoglutarate + Pretyrosine ⇌ L-Glutamate + Prephenate  (cytosol)
   Genes: EABAIN_00200 or EABAIN_10010

Genes: EABAIN_09510, EABAIN_00200, EABAIN_10010